A KEGG organism pathway
Organism: Roseateles sp. MS654 (Prokaryotes > Bacteria > Betaproteobacteria > Roseateles)
Genes are placed on KEGG's reference pathway by orthology. The organism may not use every step.
Only part of this genome's gene assignments is listed here.

Genes
* thiS (ACO228_21960): sulfur carrier protein [K03154]
* moaC (ACO228_17910): cyclic pyranopterin monophosphate synthase [K03637; EC 4.6.1.17]
* moaA (ACO228_24460): GTP 3',8-cyclase [K03639; EC 4.1.99.22]
* mog (ACO228_04515): molybdopterin adenylyltransferase [K03831; EC 2.7.7.75]
* moeB (ACO228_09465): sulfur-carrier protein adenylyltransferase/sulfurtransferase [K21147; EC 2.7.7.80, 2.7.7.-, 2.8.1.11, 2.8.1.-]

Name of this pathway: Sulfur relay system - Roseateles sp. MS654
KEGG pathway roj04122
Class: Genetic Information Processing > Folding, sorting and degradation

Ubiquitin and ubiquitin-like proteins (Ubls) are signalling messengers that control many cellular functions, such as cell proliferation, apoptosis, and DNA repair. It is suggested that Ub-protein modification evolved from prokaryotic sulfurtransfer systems. Molybdenum cofactor (Moco) and thiamin are sulfur-containing cofactors whose biosynthesis includes a key sulfur transfer step that uses unique sulfur carrier proteins, MoaD and ThiS. Ubiquitin, MoaD, and ThiS are all structurally related proteins whose C-termini are activated through adenylation by homologous E1-like enzymes. s2T biosynthesis may share similar chemistry with Moco and thiamin synthesis. In Saccharomyces cerevisiae, Urm1 and Uba4 function as part of a ubl protein conjugation system, though they have sequence homology to bacterial sulfur-transfer enzymes and the ability to function in sulfur transfer.
